One subsystem of 1719.86 (emmamglass/Bacterial_Pathogens_GENRE_Database), a genome-scale metabolic model of Corynebacterium pseudotuberculosis: 4 reactions and 3 genes.
The model file names no subsystems; reactions are grouped by the subsystem or pathway that their identifiers have in BiGG, VMH, KEGG or MetaCyc, so a group may be only a fragment of its pathway.
Gene identifiers with a prefix, such as cpse:CPTA_01782, appear to be sequence matches in KEGG and can belong to other species.

- Inositol 4-phosphate + H2O => Phosphate + L-Inositol in the cytosol. 1D-myo-Inositol 4-phosphate phosphohydrolase (EC 3.1.3.25), encoded by cpse:CPTA_01782 or cpl:Cp3995_1391 or cpg:CP316_06255.
- L-Inositol + CDP-diacylglycerol <=> 1-Phosphatidyl-myo-inositol + CMP + H+ in the cytosol. CDPdiacylglycerol:myo-inositol 3-phosphatidyltransferase (EC 2.7.8.11), no gene assigned.
- H2O + 1-Phosphatidyl-myo-inositol <=> H+ + Inositol 1-phosphate + 1,2-Diacyl-sn-glycerol in the cytosol. 1-Phosphatidyl-D-myo-inositol inositolphosphohydrolase (EC 3.1.4.3, 4.6.1.13), no gene assigned.
- Inositol 1-phosphate + H2O => L-Inositol + Phosphate in the cytosol. 1D-myo-Inositol 1-phosphate phosphohydrolase (EC 3.1.3.25), encoded by cpse:CPTA_01782 or cpl:Cp3995_1391 or cpg:CP316_06255.

Subsystem: Inositol phosphate metabolism